One subsystem of Path2Models BMID000000142019, a genome-scale metabolic model of Deferribacter desulfuricans (strain DSM 14783 / JCM 11476 / NBRC 101012 / SSM1): 2 reactions and 2 genes.
The model assigns no subsystems; reactions are grouped by the KEGG pathway of their KEGG reaction, so a group may be only a fragment of its pathway. Arrows are two-way because the pipeline did not curate directions.

- Dolichyl diphosphate + MNXM9288 <-> Protein asparagine + MNXM9308 in the intracellular. R05976_c (EC 2.4.99.18), encoded by DEFDS_0397.
- H(+) + GDP-alpha-D-mannose + Dolichyl phosphate <-> Dolichyl phosphate D-mannose + GDP(2-) in the intracellular. GDPmannose:dolichyl-phosphate O-beta-D-mannosyltransferase (EC 2.4.1.83), encoded by DEFDS_0983.

Genes: DEFDS_0397, DEFDS_0983

Subsystem: N-Glycan biosynthesis